model (SysBioChalmers/EnzymeConstrained_humanModels): Thiamine metabolism
Organism: Homo sapiens
5 reactions and 3 genes.

reaction | equation | compartment | EC | gene rule | PMID
HMR_4204 | ATP + thiamin → AMP + H+ + thiamin-PP | cytosol | 2.7.6.2 | TPK1 | -
HMR_4206 | ATP + thiamin-PP → ADP + thiamin-PPP | cytosol | 2.7.6.2 | TPK1 | -
HMR_4207 | H2O + thiamin-PPP → H+ + Pi + thiamin-PP | cytosol | 3.6.1.28 | THTPA | -
HMR_4208 | H2O + thiamin-PP → H+ + Pi + thiamin-P | cytosol | 3.6.1.15 | NTPCR | -
HMR_8744 | H2O + thiamin-PP → H+ + Pi + thiamin-P | mitochondria | - | NTPCR | -